Stilbenoid, diarylheptanoid and gingerol biosynthesis in Synechococcus sp. (strain ATCC 27144 / PCC 6301 / SAUG 1402/1)
Subsystem of Path2Models BMID000000140495, a genome-scale metabolic model of Synechococcus sp. (strain ATCC 27144 / PCC 6301 / SAUG 1402/1). It holds 1 reaction and 1 gene.
The model assigns no subsystems; reactions are grouped by the KEGG pathway of their KEGG reaction, so a group may be only a fragment of its pathway. Arrows are two-way because the pipeline did not curate directions.

1. R04257 (MNXR59619_i), EC 1.14.-.-
   piceatannol <=> trans-resveratrol  (intracellular)
   Genes: syc0188_c